One subsystem of 1341656.4 (emmamglass/PATHGENN), a genome-scale metabolic model of Francisella tularensis subsp. tularensis str. SCHU S4 substr. NR-28534: 4 reactions and 3 genes.
The model file names no subsystems; reactions are grouped by the subsystem or pathway that their identifiers have in BiGG, VMH, KEGG or MetaCyc, so a group may be only a fragment of its pathway.
The model names genes by KEGG entries, such as vir:X953_15095. These are probably homologs, not this organism's own genes.

1. Sulfatide sulfohydrolase, EC 3.1.6.1, 3.1.6.8
   Sulfatide + H2O ⇌ Cerebroside + Sulfate + H+  (cytosol)
   Genes: vir:X953_15095 or gms:SOIL9_64410

2. 3-sn-phosphatidate phosphohydrolase, EC 3.1.3.-, 3.1.3.4
   Sphingosine 1-phosphate + H2O → Sphingoid + Phosphate  (cytosol)
   Genes: ftl:FTL_1728

3. Sphingoid Base-Phosphate Phosphatase (Sphinganine 1-Phosphatase), Endoplasmic Reticulum, EC 3.1.3.-, 3.1.3.4
   Sphinganine 1-phosphate + H2O → Sphinganine + Phosphate  (cytosol)
   Genes: ftl:FTL_1728

4. 3-sn-phosphatidate phosphohydrolase, EC 3.1.3.-, 3.1.3.4
   Ceramide phosphate + H2O ⇌ Ceramide + Phosphate  (cytosol)
   Genes: ftl:FTL_1728

Subsystem: Sphingolipid metabolism